One subsystem of Lactobacillus plantarum strain S2T10D (Tjmoutinho/Lactobacillus), a genome-scale metabolic model of Lactiplantibacillus plantarum: 8 reactions and 15 genes.
The model file names no subsystems; reactions are grouped by the subsystem or pathway that their identifiers have in BiGG, VMH, KEGG or MetaCyc, so a group may be only a fragment of its pathway.

1. (S)-2-Methyl-3-oxopropanoyl-CoA:pyruvate carboxyltransferase, EC 2.1.3.1
   Pyruvate + D-methylmalonyl-CoA <=> Oxaloacetate + Propionyl-CoA  (cytosol)
   Genes: 1590_._478_._peg_._1988

2. Malonyl-CoA:pyruvate carboxytransferase, EC 2.1.3.1
   Pyruvate + Malonyl-CoA <=> Acetyl-CoA + Oxaloacetate  (cytosol)
   Genes: 1590_._478_._peg_._1988

3. propanoyl-CoA:formate C-propanoyltransferase, EC 2.3.1.-, 2.3.1.54
   CoA + 2-Oxobutyrate <=> Formate + Propionyl-CoA  (cytosol)
   Genes: 1590_._478_._peg_._1737 or 1590_._478_._peg_._1740 or 1590_._478_._peg_._3248

4. propanoyl-CoA:phosphate propanoyltransferase, EC 2.3.1.-, 2.3.1.222, 2.3.1.8
   Phosphate + Propionyl-CoA <=> CoA + Propionyl phosphate  (cytosol)
   Genes: 1590_._478_._peg_._3001

5. ATP:propanoate phosphotransferase, EC 2.7.2.1, 2.7.2.15
   ATP + Propionate <=> ADP + Propionyl phosphate  (cytosol)
   Genes: 1590_._478_._peg_._1038 or 1590_._478_._peg_._1274 or 1590_._478_._peg_._300

6. 3-oxopropanoate:NADP+ oxidoreductase (CoA-malonylating), EC 1.2.1.-, 1.2.1.18, 1.2.1.75
   NADP + CoA + 3-Oxopropanoate <=> NADPH + H+ + Malonyl-CoA  (cytosol)
   Genes: 1590_._478_._peg_._1327

7. Propane-1,3-diol:NAD+ 1-oxidoreductase, EC 1.1.1.1, 1.1.1.202
   NADH + H+ + Propanal <=> NAD + Optal  (cytosol)
   Genes: 1590_._478_._peg_._1378

8. 2-Hydroxybutyrate:NAD+ oxidoreductase, EC 1.1.1.27
   NAD + 2-Hydroxybutyrate <=> NADH + H+ + 2-Oxobutyrate  (cytosol)
   Genes: 1590_._478_._peg_._1177 or 1590_._478_._peg_._119 or 1590_._478_._peg_._2593 or 1590_._478_._peg_._384 or 1590_._478_._peg_._700

Genes: 1590_._478_._peg_._1988, 1590_._478_._peg_._1737, 1590_._478_._peg_._1740, 1590_._478_._peg_._3248, 1590_._478_._peg_._1327, 1590_._478_._peg_._3001, 1590_._478_._peg_._1038, 1590_._478_._peg_._1274, 1590_._478_._peg_._300, 1590_._478_._peg_._1378, 1590_._478_._peg_._1177, 1590_._478_._peg_._119, 1590_._478_._peg_._2593, 1590_._478_._peg_._384, 1590_._478_._peg_._700

Subsystem: Propanoate metabolism